[Clostridium]_aminophilum_RFS29_SEED_model (elenagasl/regolith-fertilization-models): Propanoate metabolism
Organism: [Clostridium] aminophilum
9 reactions and 10 genes.
The model file names no subsystems; reactions are grouped by the subsystem or pathway that their identifiers have in BiGG, VMH, KEGG or MetaCyc, so a group may be only a fragment of its pathway.

reaction | equation | compartment | EC | gene rule | PMID
rxn00678_c0: (S)-2-Methyl-3-oxopropanoyl-CoA:pyruvate carboxyltransferase | Pyruvate + D-methylmalonyl-CoA <=> Oxaloacetate + Propionyl-CoA | cytosol_0 | 2.1.3.1 | fig|1526.33.peg.2012 | -
rxn00258_c0: Malonyl CoA pyruvate carboxytransferase | Pyruvate + Malonyl-CoA <=> Acetyl-CoA + Oxaloacetate | cytosol_0 | 2.1.3.1 | fig|1526.33.peg.2012 | -
rxn04794_c0: propanoyl CoA formate C propanoyltransferase | CoA + 2-Oxobutyrate <=> Formate + Propionyl-CoA | cytosol_0 | 2.3.1.-, 2.3.1.54 | fig|1526.33.peg.2427 or fig|1526.33.peg.1541 | -
rxn00670_c0: propanoyl CoA phosphate propanoyltransferase | Phosphate + Propionyl-CoA <=> CoA + Propionyl phosphate | cytosol_0 | 2.3.1.-, 2.3.1.222, 2.3.1.8 | fig|1526.33.peg.195 | -
rxn00985_c0: ATP propanoate phosphotransferase | ATP + Propionate <=> ADP + Propionyl phosphate | cytosol_0 | 2.7.2.1, 2.7.2.15 | fig|1526.33.peg.194 | -
rxn00532_c0: 3 oxopropanoate NADP plus oxidoreductase CoA malonylating | NADP + CoA + 3-Oxopropanoate <=> NADPH + H+ + Malonyl-CoA | cytosol_0 | 1.2.1.-, 1.2.1.18, 1.2.1.75 | fig|1526.33.peg.1651 | -
rxn00748_c0: glycerone phosphate phosphate lyase methylglyoxal forming | Glycerone-phosphate => Phosphate + 2-Oxopropanal | cytosol_0 | 4.2.3.3 | fig|1526.33.peg.766 | -
rxn01615_c0: Propane-1,2-diol:NAD+ oxidoreductase | NAD + 1,2-Propanediol <=> NADH + H+ + L-Lactaldehyde | cytosol_0 | 1.1.1.77 | fig|1526.33.peg.536 or fig|1526.33.peg.536 | -
rxn00741_c0: 2-Hydroxybutyrate:NAD+ oxidoreductase | NAD + 2-Hydroxybutyrate <=> NADH + H+ + 2-Oxobutyrate | cytosol_0 | 1.1.1.27 | fig|1526.33.peg.403 or fig|1526.33.peg.726 | -

Genes: fig|1526.33.peg.2012, fig|1526.33.peg.2427, fig|1526.33.peg.1541, fig|1526.33.peg.1651, fig|1526.33.peg.766, fig|1526.33.peg.195, fig|1526.33.peg.536, fig|1526.33.peg.194, fig|1526.33.peg.403, fig|1526.33.peg.726